BiGGr 1134782_3, a genome-scale metabolic model of Escherichia coli O104:H4 str. 2009EL-2050 (genome 1134782.3): subsystems with one or two reactions
The model file names no subsystems; reactions are grouped by the subsystem or pathway that their identifiers have in BiGG, VMH, KEGG or MetaCyc, so a group may be only a fragment of its pathway.

1. inorganic diphosphatase
   water + diphosphate(3-) -> hydron + 2 hydrogenphosphate  (cytosol)
   Genes: DHOJBIPI_01163 or DHOJBIPI_01391 or DHOJBIPI_04482
Subsystem: Inorganic polyphosphates metabolism

1. malate dehydrogenase, EC 1.1.1.299, 1.1.1.37
   (S)-malate(2-) + NAD(1-) <-> hydron + NADH(2-) + oxaloacetate(2-)  (cytosol)
   Genes: DHOJBIPI_00563
Subsystem: Vitamins & Cofactor Biosynthesis

1. NAD diphosphatase, EC 3.6.1.22, 3.6.1.9
   water + NAD(1-) -> adenosine 5'-monophosphate(2-) + 2 hydron + NMN(-)  (cytosol)
   Genes: DHOJBIPI_04767 or DHOJBIPI_01477
Subsystem: Nicotinate and nicotinamide metabolism

1. UDP-N-acetylglucosamine 1-carboxyvinyltransferase
   phosphonatoenolpyruvate + UDP-N-acetyl-alpha-D-glucosamine(2-) -> hydrogenphosphate + UDP-N-acetyl-3-O-(1-carboxylatovinyl)-alpha-D-glucosamine(3-)  (cytosol)
   Genes: DHOJBIPI_00605
Subsystem: Cell Wall/Membrane/Envelope Metabolism

1. 6-hydroxymethyl-dihydropterin pyrophosphokinase
   2-amino-6-(hydroxymethyl)-7,8-dihydropteridin-4-ol + ATP(4-) -> (2-amino-4-hydroxy-7,8-dihydropteridin-6-yl)methyl diphosphate(3-) + adenosine 5'-monophosphate(2-) + hydron  (cytosol)
   Genes: DHOJBIPI_04157
Subsystem: Folate biosynthesis

1. uricase, EC 1.7.3.3
   2 water + dioxygen + 7H-purine-2,6,8-triol -> 1-(5-hydroxy-2-oxo-2,3-dihydroimidazol-4-yl)urea + carbon dioxide + hydrogen peroxide  (cytosol)
Subsystem: Nucleotides and nucleic acids

1. Phosphofructokinase
   ATP(4-) + D-tagatopyranose 1-phosphate(2-) -> ADP(3-) + hydron + D-tagatofuranose 1,6-bisphosphate(4-)  (cytosol)
   Genes: DHOJBIPI_04853
Subsystem: Carbohydrate Metabolism

1. aspartate carbamoyltransferase, EC 2.1.3.2
   L-aspartate(1-) + carbamoyl phosphate(2-) -> N-carbamoyl-L-aspartate(2-) + hydron + hydrogenphosphate  (cytosol)
   Genes: (DHOJBIPI_04464 and DHOJBIPI_04463) or DHOJBIPI_04463
Subsystem: Pyrimidine metabolism

1. threonine synthase
   water + O-phosphonato-L-homoserine(2-) -> hydrogenphosphate + L-threonine zwitterion  (cytosol)
   Genes: DHOJBIPI_04289
2. histidinol-phosphatase
   water + L-histidinol phosphate(1-) -> L-histidinol(1+) + hydrogenphosphate  (cytosol)
   Genes: DHOJBIPI_01857
Subsystem: Amino Acid Metabolism

1. betaine-aldehyde dehydrogenase, EC 1.2.1.8
   betaine aldehyde + water + NAD(1-) -> glycine betaine + 2 hydron + NADH(2-)  (cytosol)
   Genes: DHOJBIPI_03985
Subsystem: Glycine, serine and threonine metabolism

1. betaine-aldehyde dehydrogenase, EC 1.2.1.8
   betaine aldehyde + water + NADP(3-) -> glycine betaine + 2 hydron + NADPH(4-)  (cytosol)
   Genes: DHOJBIPI_03985
Subsystem: Alternate Carbon and Nitrogen source, Amines and Polyamines Metabolism

1. a-galactosidase (melibiose), EC 3.2.1.20, 3.2.1.22
   water + melibiose -> alpha-D-galactose + D-glucopyranose  (cytosol)
   Genes: DHOJBIPI_04641
Subsystem: Galactose metabolism

1. phosphoribosyl-AMP cyclohydrolase, EC 3.5.4.19
   water + 1-(5-phosphonato-beta-D-ribosyl)-5'-AMP(4-) -> 1-(5-phospho-beta-D-ribosyl)-5-[(5-phospho-beta-D-ribosylamino)methylideneamino]imidazole-4-carboxamide(4-)  (cytosol)
   Genes: DHOJBIPI_01853
Subsystem: Amino acids and related molecules

1. catalase, EC 1.11.1.21, 1.11.1.6
   2 hydrogen peroxide -> 2 water + dioxygen  (cytosol)
   Genes: DHOJBIPI_02254 or DHOJBIPI_04822
Subsystem: ROS Detoxification

1. choline dehydrogenase, EC 1.1.1, 1.1.1.1
   choline + NAD(1-) -> betaine aldehyde + hydron + NADH(2-)  (cytosol)
   Genes: DHOJBIPI_03986
Subsystem: Other Amino Acid Metabolism

1. gluconokinase, EC 2.7.1.12
   ATP(4-) + D-gluconate -> 6-phosphonatooxy-D-gluconate + ADP(3-) + hydron  (cytosol)
   Genes: DHOJBIPI_00373 or DHOJBIPI_04440
2. tartronate semialdehyde reductase, EC 1.1.1, 1.1.1.60
   2-hydroxy-3-oxopropanoate + hydron + NADH(2-) <-> D-glycerate + NAD(1-)  (cytosol)
   Genes: DHOJBIPI_03790 or DHOJBIPI_00671
Subsystem: Carbohydrates and related molecules

1. Trans-aconitate methyltransferase, EC 2.1.1.144
   trans-aconitate(3-) + (S)-S-adenosyl-L-methionine -> (2E)-3-(methoxycarbonyl)pent-2-enedioate(2-) + S-adenosyl-L-homocysteine zwitterion  (cytosol)
   Genes: DHOJBIPI_02567
2. aconitate isomerase (spontaneous), EC 5.3.3.7
   trans-aconitate(3-) <-> cis-aconitate(3-)  (cytosol)
   Genes: none (spontaneous)
Subsystem: Alternate Carbon

1. ATP maintenance requirement, EC 3.6.1.15, 3.6.1.3, 3.6.1.5
   ATP(4-) + water -> ADP(3-) + hydron + hydrogenphosphate  (cytosol)
Subsystem: Biomass and maintenance functions

1. 3-oxoadipyl-CoA thiolase, EC 2.3.1.16, 2.3.1.174
   coenzyme A(4-) + 3-oxoadipyl-CoA(5-) -> acetyl-CoA(4-) + succinyl-CoA(5-)  (cytosol)
   Genes: DHOJBIPI_02688
Subsystem: Benzoate degradation

1. glutathione peridoxase, EC 1.11.1.9
   2 glutathionate(1-) + hydrogen peroxide -> glutathione disulfide(2-) + 2 water  (cytosol)
   Genes: DHOJBIPI_02325
Subsystem: Glutathione metabolism

1. Pyridoxine:NADP+4-oxidoreductase, EC 1.1.1.65
   NADP(3-) + pyridoxine -> hydron + NADPH(4-) + pyridoxal  (cytosol)
   Genes: DHOJBIPI_02684
Subsystem: Vitamin B6 metabolism